AGORA2 Staphylococcus aureus M0892: Phenylalanine metabolism
Organism: Staphylococcus aureus M0892
11 reactions and 11 genes.

1. 3-deoxy-D-arabino-heptulosonate 7-phosphate synthetase (DDPA), EC 4.1.2.15
   D-Erythrose 4-phosphate + Water + Phosphoenolpyruvate -> 2-Dehydro-3-deoxy-D-arabino-heptonate 7-phosphate + hydrogenphosphate  (cytosol)
   Genes: unknown gene and B468_RS12530 and unknown gene

2. 3-dehydroquinate synthase (DHQS), EC 4.2.3.4
   2-Dehydro-3-deoxy-D-arabino-heptonate 7-phosphate -> 3-Dehydroquinate + hydrogenphosphate  (cytosol)
   Genes: B468_RS11190

3. 3-dehydroquinate dehydratase, irreversible (DHQTi), EC 4.2.1.10
   3-Dehydroquinate -> 3-Dehydroshikimate + Water  (cytosol)
   Genes: B468_RS07735

4. shikimate dehydrogenase (SHK3Dr), EC 1.1.1.25
   3-Dehydroshikimate + proton + Nicotinamide adenine dinucleotide phosphate - reduced <-> Nicotinamide adenine dinucleotide phosphate + Shikimate  (cytosol)
   Genes: B468_RS11825

5. shikimate kinase (SHKK), EC 2.7.1.71
   ATP + Shikimate -> ADP + proton + Shikimate 5-phosphate  (cytosol)
   Genes: 1213732.3.1508_1.peg

6. 3-phosphoshikimate 1-carboxyvinyltransferase (PSCVT), EC 2.5.1.19
   Phosphoenolpyruvate + Shikimate 5-phosphate <-> 5-O-(1-Carboxyvinyl)-3-phosphoshikimate + hydrogenphosphate  (cytosol)
   Genes: 1213732.3.1431_6.peg

7. chorismate synthase (CHORS), EC 4.2.3.5
   5-O-(1-Carboxyvinyl)-3-phosphoshikimate -> chorismate + hydrogenphosphate  (cytosol)
   Genes: 1213732.3.1433.peg

8. chorismate mutase (CHORM), EC 5.4.99.5
   chorismate -> Prephenate  (cytosol)
   Genes: 1213732.3.1708_10.peg

9. L-arogenate:2-oxoglutarate aminotransferase (LARGNAT), EC 2.6.1.57
   L-Arogenate + Oxaloacetate <-> L-aspartate + Prephenate  (cytosol)
   Genes: 1213732.3.1906_21.peg or 1213732.3.651_17.peg

10. prephenate dehydratase (PPNDH), EC 4.2.1.51
   proton + Prephenate -> Carbon dioxide + Water + keto-phenylpyruvate  (cytosol)
   Genes: 1213732.3.1885_13.peg

11. Phenylalanine Transaminase (PHETA1), EC 2.6.1.1, 2.6.1.42, 2.6.1.5, 2.6.1.57, 2.6.1.58, 2.6.1.9
   2-Oxoglutarate + L-phenylalanine <-> L-glutamate + keto-phenylpyruvate  (cytosol)
   Genes: 1213732.3.1906_21.peg or 1213732.3.651_17.peg

Genes: 1213732.3.1708_10.peg, 1213732.3.1433.peg, B468_RS12530, B468_RS11190, B468_RS07735, 1213732.3.1906_21.peg, 1213732.3.651_17.peg, 1213732.3.1885_13.peg, 1213732.3.1431_6.peg, B468_RS11825, 1213732.3.1508_1.peg